AGORA 1.03 Citrobacter sp. 30_2: Glycine, serine, alanine, and threonine metabolism
Organism: Citrobacter sp. 30_2
21 reactions and 26 genes.

reaction | equation | compartment | EC | gene rule | PMID
aspartate kinase, irreversible | L-aspartate(1-) + ATP => 4-Phospho-L-aspartate + ADP | cytosol | - | 469595.3.peg.177 or 469595.3.peg.3078 or 469595.3.peg.3313 or 469595.3.peg.4385 or 469595.3.peg.4575 | -
aspartate-semialdehyde dehydrogenase | L-Aspartate 4-semialdehyde + NADP+ + phosphate <=> 4-Phospho-L-aspartate + H+ + NADPH | cytosol | 1.2.1.11 | 469595.3.peg.3654 or 469595.3.peg.746 | -
pro-D[c]:oxygen oxidoreductase (deaminating) | O2 + D-proline => 1-pyrroline-2-carboxylate + Hydrogen peroxide + H+ | cytosol | - | 469595.3.peg.3211 | -
homoserine dehydrogenase (NADH) | L-homoserine + NAD+ <=> L-Aspartate 4-semialdehyde + H+ + NADH | cytosol | - | 469595.3.peg.3313 or 469595.3.peg.4575 | -
homoserine dehydrogenase (NADPH) | L-homoserine + NADP+ <=> L-Aspartate 4-semialdehyde + H+ + NADPH | cytosol | 1.1.1.3 | 469595.3.peg.3313 or 469595.3.peg.4575 | -
homoserine kinase | ATP + L-homoserine => ADP + H+ + O-phosphonato-L-homoserine(2-) | cytosol | 2.7.1.39 | 469595.3.peg.171 or 469595.3.peg.3314 | -
Threonine Synthase | H2O + O-phosphonato-L-homoserine(2-) => phosphate + L-threonine | cytosol | 4.2.3.1 | 469595.3.peg.3315 | -
Threonine aldolase | L-threonine => acetaldehyde + Glycine | cytosol | - | 469595.3.peg.534 | -
glycine-cleavage complex | Glycine + H+ + Lipoylprotein => S-Aminomethyldihydrolipoylprotein + CO2 | cytosol | 1.4.4.2 | 469595.3.peg.2726 | -
glycine cleavage complex | S-Aminomethyldihydrolipoylprotein + 5,6,7,8-Tetrahydrofolate => Dihydrolipolprotein + 5,10-Methylenetetrahydrofolate + Ammonium | cytosol | 2.1.2.10 | 469595.3.peg.2727 and 469595.3.peg.2728 | -
glycine-cleavage complex | Dihydrolipolprotein + NAD+ => H+ + Lipoylprotein + NADH | cytosol | 1.8.1.4 | (469595.3.peg.2726 and 469595.3.peg.2727) or 469595.3.peg.3428 | -
Glycine Hydroxymethyltransferase, Reversible | L-serine + 5,6,7,8-Tetrahydrofolate <=> Glycine + H2O + 5,10-Methylenetetrahydrofolate | cytosol | 2.1.2.1 | 469595.3.peg.929 | -
glycine C-acetyltransferase | Acetyl-CoA + Glycine <=> L-2-amino-3-oxobutanoic acid + CoA | cytosol | 2.3.1.29, 2.3.1.37 | 469595.3.peg.3829 | -
L-2-amino-3-oxobutanoate decarboxylation (spontaneous) | L-2-amino-3-oxobutanoic acid + H+ => ammonioacetone + CO2 | cytosol | 1.1.1.381 | - | -
aminopropanol dehydrogenase | ammonioacetone + H+ + NADH => 1-Aminopropan-2-ol + NAD+ | cytosol | - | - | -
L-threonine dehydrogenase | NAD+ + L-threonine => L-2-amino-3-oxobutanoic acid + H+ + NADH | cytosol | 1.1.1.103 | 469595.3.peg.3828 | -
L-Threonine Deaminase | L-threonine => 2-Oxobutanoate + Ammonium | cytosol | 4.3.1.19 | 469595.3.peg.2928 or 469595.3.peg.4608 | -
3-Phospho-D-glycerateNAD+ 2-oxidoreductase | 3-Phospho-D-glycerate + NAD+ <=> 3-phosphonatooxypyruvate(3-) + H+ + NADH | cytosol | - | 469595.3.peg.2736 | -
Phosphoserine Transaminase | 3-phosphonatooxypyruvate(3-) + L-glutamate(1-) => 2-Oxoglutarate + O-Phospho-L-serine | cytosol | 2.6.1.52 | 469595.3.peg.1543 | -
Phosphoserine Phosphatase (L-Serine) | H2O + O-Phospho-L-serine => phosphate + L-serine | cytosol | 3.1.3.3 | 469595.3.peg.3296 or 469595.3.peg.938 | -
d_Serine deaminase | D-serine => Ammonium + pyruvate | cytosol | 4.3.1.18 | 469595.3.peg.3914 | -